A KEGG organism pathway
Organism: Streptomyces sp. CFMR 7 (Prokaryotes > Bacteria > Actinomycetota > Streptomyces)
The steps and any description are KEGG's general ones. This genome's genes are matched to them by orthology.

[Reaction sequence 1]
(1) Nitrate => Nitrite. Nitrite + Acceptor + H2O <=> Nitrate + Reduced acceptor (R00798, EC 1.7.99.-). Catalysed by assimilatory nitrate reductase catalytic subunit: ABE83_01085, ABE83_21820.
(2) Nitrite => Ammonia. Ammonia + 3 NAD+ + 2 H2O <=> Nitrite + 3 NADH + 3 H+ (R00787, EC 1.7.1.15). Catalysed by nitrite reductase (NADH) large subunit: ABE83_01095, ABE83_25765; nitrite reductase (NADH) small subunit: ABE83_25760.

Name of this pathway: Nitrogen cycle - Streptomyces sp. CFMR 7
KEGG pathway scz01310
Class: Pathway map
